Streptomycin biosynthesis in Actinobacillus pleuropneumoniae serotype 5b (strain L20)
Subsystem of Path2Models BMID000000141372, a genome-scale metabolic model of Actinobacillus pleuropneumoniae serotype 5b (strain L20). It holds 3 reactions and 4 genes.
The model assigns no subsystems; reactions are grouped by the KEGG pathway of their KEGG reaction, so a group may be only a fragment of its pathway. Arrows are two-way because the pipeline did not curate directions.

1. 1D-myo-Inositol 3-phosphate phosphohydrolase (MNXR3546_i), EC 3.1.3.25
   H2O + 1D-myo-inositol 3-phosphate(2-) <=> myo-inositol + phosphate  (intracellular)
   Genes: APL_0206

2. dTDPglucose 4,6-hydro-lyase (MNXR5009_i), EC 4.2.1.46
   H2O + dTDP-4-dehydro-6-deoxy-alpha-D-glucose <=> dTDP-alpha-D-glucose  (intracellular)
   Genes: APL_1472 or MetaCyc_GHV7_1507_MONOMER

3. dTTP:alpha-D-glucose-1-phosphate thymidylyltransferase (MNXR31449_i), EC 2.7.7.24, 2.7.7.33
   H(+) + diphosphate(3-) + dTDP-alpha-D-glucose <=> H(+) + dTTP(3-) + alpha-D-glucose 1-phosphate(2-)  (intracellular)
   Genes: MetaCyc_GHV7_660_MONOMER